Organism: Saccharomyces cerevisiae
Category: Metabolite Pathway / Metabolic

Description:
The biosynthesis of cardiolipin (CL) begins in the endoplasmic reticulum. Glycerone phosphate interacts with an NADPH resulting in the release of NADP and glycerol 3-phosphate. Glycerol 3-phosphate reacts with glycerol-3-phosphate O-acyltransferase resulting in the release of 1-acyl-sn-glycerol 3-phosphate (lysophosphatidic acid or LysoPA). The resulting compound reacts with an acyl-CoA via lysophosphatidate acyltransferase, resulting in the release of a phosphatidic acid (PA or 1,2-diacyl-sn-glycerol 3-phosphate). Phosphatidic acid is transported to the mitochondrial outer membrane. Once in, it gets transported into the mitochondrial inner membrane. The phosphatidic acid reacts with cytidine triphosphate through a phosphatidate cytidyltransferase resulting in the release of a CDP-diacylglycerol (CDP-DG). The resulting compound reacts with a glycerol 3-phosphate through a CDP-diacylglycerol-glycerol-3-phosphate 3-phosphatidyltransferase resulting in the release of cytidine monophosphate and phosphatidylglycerophosphate (PGP). PGP reacts with phosphatidylglycerophosphatase GEP4 resulting in the release of phosphatidylglycerol (PG). PG reacts with a CDP-DG through a cardiolipin synthase resulting in the release of CL and cytidine monophosphate. Cardiolipin remodelling begins with the removal of an acyl chain to form 1-monolysocardiolipin (1-MLCL) via the lipase Cld1p. This is followed by the enzyme Taz1p transferring an acyl chain from a phospholipid (e.g. phosphatidylcholine) to reform cardiolipin.

Steps:
1. Hydrogen Ion + Glycerone phosphate + NADPH => NADP + Glycerol 3-phosphate
2. (2E)-Hexadecenoyl-CoA + Glycerol 3-phosphate => Coenzyme A + 1-palmitoylglycerol 3-phosphate; catalyst: Glycerol-3-phosphate O-acyltransferase (GPT2, SCT1)
3. Palmityl-CoA + 1-palmitoylglycerol 3-phosphate => Coenzyme A + PA(12:0/15:0); catalyst: oleoyl-CoA: lysophosphatidate acyltransferase (LOA1, ALE1, TGL4, SLC1, TGL5)
4. Transport: PA(12:0/15:0) [Mitochondrial Outer Membrane] => PA(12:0/15:0) [Inner Membrane]; transporter: Ups1/Mdm35p heterodimer (UPS1, MDM35)
5. Transport: PA(12:0/15:0) [Endoplasmic Reticulum] => PA(12:0/15:0) [Mitochondrial Outer Membrane]; transporter: ERMES COMPLEX (MMM1, MDM12, MDM10, MDM34)
6. Cytidine triphosphate + Hydrogen Ion + PA(12:0/15:0) => CDP-DG(12:0/15:0) + Pyrophosphate; catalyst: Phosphatidate cytidylyltransferase (CDS1, TAM41); EC 2.7.7.41
7. CDP-DG(12:0/15:0) + Glycerol 3-phosphate => Cytidine monophosphate + PGP(16:0/16:0) + Hydrogen Ion; catalyst: CDP-diacylglycerol--glycerol-3-phosphate 3-phosphatidyltransferase (PGS1); EC 2.7.8.5
8. Water + PGP(16:0/16:0) => PG(16:0/16:0) + Phosphate; catalyst: Phosphatidylglycerophosphatase GEP4, mitochondrial (GEP4); EC 3.1.3.27
9. PG(16:0/16:0) + CDP-DG(18:1(9Z)/23:1(11Z)) => Cytidine monophosphate + Hydrogen Ion + CL(12:0/15:0/18:1(9Z)/23:1(11Z)); catalyst: Cardiolipin synthase (CMP-forming) (CRD1); EC 2.7.8.41
10. CL(12:0/15:0/18:1(9Z)/23:1(11Z)) => CL(12:0/15:0/18:1(9Z)/23:1(11Z)) (the change is not specified)
11. CL(12:0/15:0/18:1(9Z)/23:1(11Z)) => 1-MLCL(0:0/12:0/15:0/18:1(9Z)); catalyst: lipase Cldp1 (CENPK1137D_3078)
12. 1-MLCL(0:0/12:0/15:0/18:1(9Z)) => 2-MLCL(12:0/15:0/18:1(9Z)/0:0)
13. 2-MLCL(12:0/15:0/18:1(9Z)/0:0) => 2-MLCL(12:0/15:0/18:1(9Z)/0:0) (the change is not specified)
14. 2-MLCL(12:0/15:0/18:1(9Z)/0:0) => CL(12:0/15:0/18:1(9Z)/23:1(11Z)); catalyst: transacylase Taz1p (CENPK1137D_1833)

Proteins:
Glycerol-3-phosphate O-acyltransferase 2 (GPT2, P36148); Glycerol-3-phosphate O-acyltransferase 1 (SCT1, P32784); acyl-CoA:lyso-phospholipid acyltransferase (ALE1, Q08548); Probable 1-acyl-sn-glycerol-3-phosphate acyltransferase (SLC1, P33333); Lipase 4 (TGL4, P36165); Lysophosphatidic acid:oleoyl-CoA acyltransferase 1 (LOA1, Q06508); Lipase 5 (TGL5, Q12043); CDP-diacylglycerol--glycerol-3-phosphate 3-phosphatidyltransferase (PGS1, P25578); Phosphatidate cytidylyltransferase, mitochondrial (TAM41, P53230); Phosphatidylglycerophosphatase GEP4, mitochondrial (GEP4, P38812); Protein UPS1, mitochondrial (UPS1, Q05776); Mitochondrial distribution and morphology protein 34 (MDM34, P53083); Phosphatidate cytidylyltransferase (CDS1, P38221); Mitochondrial distribution and morphology protein 35 (MDM35, O60200); Maintenance of mitochondrial morphology protein 1 (MMM1, P41800); Mitochondrial distribution and morphology protein 10 (MDM10, P18409); Mitochondrial distribution and morphology protein 12 (MDM12, Q92328); Cardiolipin synthase (CMP-forming) (CRD1, Q07560); lipase Cldp1 (CENPK1137D_3078, N1P9W4); transacylase Taz1p (CENPK1137D_1833, N1NWI7)

Metabolites:
(2E)-Hexadecenoyl-CoA; 1-MLCL(0:0/12:0/15:0/18:1(9Z)); 1-palmitoylglycerol 3-phosphate; 2-MLCL(12:0/15:0/18:1(9Z)/0:0); CDP-DG(12:0/15:0); CDP-DG(18:1(9Z)/23:1(11Z)); CL(12:0/15:0/18:1(9Z)/23:1(11Z)); Coenzyme A; Cytidine monophosphate; Cytidine triphosphate; Glycerol 3-phosphate; Glycerone phosphate; Hydrogen Ion; NADP; NADPH; PA(12:0/15:0); PG(16:0/16:0); PGP(16:0/16:0); Palmityl-CoA; Phosphate; Pyrophosphate; Water

References:
PMID 8196651, PMID 7961476, PMID 15210723, PMID 7476212, PMID 8789261, PMID 9169874, PMID 11544256, PMID 8196765, PMID 24374639, PMID 7608137, PMID 1332308, PMID 8972579, PMID 8203164

Pathway: Cardiolipin Biosynthesis CL(12:0/15:0/18:1(9Z)/23:1(11Z)) (SMP0006105, PW006903)